allOutput (diCenzo-GC/S_meliloti_pSymA_swapping), a genome-scale metabolic model of an organism or community that the file does not name: subsystems with one or two reactions
The model file names no subsystems; reactions are grouped by the subsystem or pathway that their identifiers have in BiGG, VMH, KEGG or MetaCyc, so a group may be only a fragment of its pathway.

(aminomethyl)phosphonate degradation
1. pyrophosphate-energized proton pump, EC 3.6.1.1
   H2O [cytosol] + PPi [cytosol] => H+ [cytosol] + 2 Phosphate [cytosol] + H+ [extracellular space]
   Genes: Annotated_BL225C.CDS.7984
2. Pyrophosphate phosphohydrolase, EC 3.6.1.1
   H2O + PPi => 2 H+ + 2 Phosphate  (cytosol)
   Genes: Annotated_BL225C.CDS.10049

Phosphonate and phosphinate metabolism
1. Phosphonoacetate phosphonohydrolase, EC 3.11.1.2
   H2O + Fosfonet <=> Phosphate + Acetate  (cytosol)
   Genes: Annotated_BL225C.CDS.12420
2. (2-Aminoethyl)phosphonate:pyruvate aminotransferase, EC 2.6.1.37
   Pyruvate + Ciliatine <=> L-Alanine + Phosphonoacetaldehyde  (cytosol)
   Genes: Annotated_BL225C.CDS.12421

Cyanoamino acid metabolism
1. Formamide amidohydrolase, EC 3.5.1.49
   H2O + Formamide <=> Formate + NH3  (cytosol)
   Genes: Annotated_BL225C.CDS.8895
2. (5-Glutamyl)-peptide:amino-acid 5-glutamyltransferase, EC 2.3.2.2
   L-Glutamate + L-3-Cyanoalanine <=> H2O + gamma-Glutamyl-beta-cyanoalanine  (cytosol)
   Genes: Annotated_BL225C.CDS.13445

succinoglycan biosynthesis
1. UDP galactose:undecaprenyl-phosphate galactose phosphotransferase, EC 2.7.8.6
   Undecaprenylphosphate + UDP-galactose <=> UMP + alpha-D-Galactosyl-diphosphoundecaprenol  (cytosol)
   Genes: Annotated_BL225C.CDS.12329

superpathway of trimethylamine degradation
1. L-Glutamate:methylamine ligase (ADP-forming), EC 6.3.4.12
   ATP + L-Glutamate + Methanamine <=> H+ + Phosphate + ADP + N5-Methyl-L-glutamine  (cytosol)
   Genes: Annotated_BL225C.CDS.10332

L-lysine biosynthesis I
1. L-Aspartate-4-semialdehyde hydro-lyase (adding pyruvate and, EC 4.2.1.52
   Pyruvate + L-Aspartate4-semialdehyde => 2 H2O + H+ + Dihydrodipicolinate  (cytosol)
   Genes: Annotated_BL225C.CDS.11354 or Annotated_BL225C.CDS.7823 or Annotated_BL225C.CDS.13234 or Annotated_BL225C.CDS.13597

catechol degradation to beta-ketoadipate
1. 2,5-Dihydro-5-oxofuran-2-acetate lyase (decyclizing), EC 5.5.1.1
   Muconolactone <=> H+ + cis,cis-Muconate  (cytosol)
   Genes: Annotated_BL225C.CDS.8720

molybdenum cofactor biosynthesis
1. Molybdate ABC transport, EC 3.6.3.29, 3.A.1.8.-
   Molybdate [extracellular space] + H2O [cytosol] + ATP [cytosol] => H+ [cytosol] + Phosphate [cytosol] + ADP [cytosol] + Molybdate [cytosol]
   Genes: Annotated_BL225C.CDS.9889 and Annotated_BL225C.CDS.2974 and Annotated_BL225C.CDS.9891

superpathway of chorismate metabolism
1. 1,4-dihydroxy-2-naphthoate octaprenyltransferase, EC 2.5.1.74
   H+ + 1-4-Dihydroxy-2-naphthoate + Farnesylfarnesylgeraniol => PPi + CO2 + 2-Demethylmenaquinol 8  (cytosol)
   Genes: unknown gene
2. GTP 7,8-8,9-dihydrolase, EC 3.5.4.16
   H2O + GTP => H+ + Formate + 7,8-Dihydroneopterin 3'-triphosphate  (cytosol)
   Genes: Annotated_BL225C.CDS.8189

superpathway of fatty acid biosynthesis II (plant)
1. enoyl-[acyl-carrier-protein] reductase (NADH) (n-C16:0), EC 1.3.1.9
   NADH + H+ + (2E)-Hexadecenoyl-[acp] => NAD + Palmitoyl-ACP  (cytosol)
   Genes: Annotated_BL225C.CDS.7655 and Annotated_BL225C.CDS.10487
2. fatty-acyl-ACP hydrolase, EC 3.1.2.14
   H2O + Palmitoyl-ACP => H+ + ACP + Palmitate  (cytosol)
   Genes: Annotated_BL225C.CDS.7344

Lipid A-core biosynthesis (E. coli K-12)
1. heptosyltransferase I (LPS core synthesis), EC 2.4.-.-
   ADP-L-glycero-D-manno-heptose + kdo2-lipid a => ADP + heptosyl-kdo2-lipidA  (cytosol)
   Genes: unknown gene
2. heptosyltransferase II (LPS core synthesis), EC 2.-.-.-
   ADP-L-glycero-D-manno-heptose + heptosyl-kdo2-lipidA => ADP + heptosyl-heptosyl-kdo2-lipidA  (cytosol)
   Genes: unknown gene

Butanoate metabolism
1. Malate NAD oxidoreductase decarboxylating, EC 1.1.1.83
   NAD + D-Malate => NADH + Pyruvate + CO2  (cytosol)
   Genes: Annotated_BL225C.CDS.10619 and Annotated_BL225C.CDS.10619
2. Acetoacetate:CoA ligase (AMP-forming), EC 6.2.1.16
   CoA + H+ + ATP + Acetoacetate => PPi + AMP + Acetoacetyl-CoA  (cytosol)
   Genes: (Annotated_BL225C.CDS.7472 or Annotated_BL225C.CDS.11220) or ((Annotated_BL225C.CDS.7927 or Annotated_BL225C.CDS.7267 or Annotated_BL225C.CDS.7644 or Annotated_BL225C.CDS.8576))

Taurine and hypotaurine metabolism
1. Acetyl-CoA:orthophosphate acetyltransferase, EC 2.3.1.8
   H+ + Phosphate + Acetyl-CoA <=> CoA + Acetylphosphate  (cytosol)
   Genes: Annotated_BL225C.CDS.12426 or (Annotated_BL225C.CDS.11280)
2. ATP:acetate phosphotransferase, EC 2.7.2.1, 2.7.2.15
   H+ + ATP + Acetate <=> ADP + Acetylphosphate  (cytosol)
   Genes: Annotated_BL225C.CDS.12540 or (Annotated_BL225C.CDS.11281)

superoxide radicals degradation
1. Superoxide:superoxide oxidoreductase, EC 1.15.1.1
   2 O2- => O2 + H2O2  (cytosol)
   Genes: Annotated_BL225C.CDS.7730 or Annotated_BL225C.CDS.7862

Carbon fixation pathways in prokaryotes
1. Succinate:(acceptor) oxidoreductase, EC 1.3.99.1
   FADH2 + Fumarate <=> FAD + Succinate  (cytosol)
   Genes: Annotated_BL225C.CDS.10030 and Annotated_BL225C.CDS.10031 and Annotated_BL225C.CDS.10032 and Annotated_BL225C.CDS.10033

Tryptophan metabolism
1. L-Tryptophan decarboxy-lyase, EC 4.1.1.105, 4.1.1.28
   H+ + L-Tryptophan => CO2 + Tryptamine  (cytosol)
   Genes: Annotated_BL225C.CDS.13690
2. Indole-3-acetamide amidohydrolase, EC 3.5.1.4
   H2O + Indole-3-acetamide => NH3 + Indoleacetate  (cytosol)
   Genes: Annotated_BL225C.CDS.11770

Dioxin degradation
1. salicylate,NADH:oxygen oxidoreductase (1-hydroxylating,, EC 1.14.13.1
   NADH + 2 H+ + SALC + O2 => NAD + H2O + CO2 + Catechol  (cytosol)
   Genes: Annotated_BL225C.CDS.8252

pentose phosphate pathway (oxidative branch) I
1. D-Glucose-6-phosphate:NADP+ 1-oxoreductase, EC 1.1.1.363, 1.1.1.49
   NADP + D-glucose-6-phosphate <=> NADPH + H+ + 6-phospho-D-glucono-1-5-lactone  (cytosol)
   Genes: Annotated_BL225C.CDS.7456

trehalose biosynthesis I
1. UDPglucose:D-glucose-6-phosphate 1-alpha-D-glucosyltransferase, EC 2.4.1.15
   UDP-glucose + D-glucose-6-phosphate <=> UDP + Trehalose 6-phosphate  (cytosol)
   Genes: Annotated_BL225C.CDS.11064

choline-O-sulfate degradation
1. Choline sulfate sulfohydrolase, EC 3.1.6.6
   H2O + Choline sulfate => H+ + Sulfate + Choline  (cytosol)
   Genes: Annotated_BL225C.CDS.7706

Synthesis and degradation of ketone bodies
1. (S)-3-Hydroxy-3-methylglutaryl-CoA acetoacetate-lyase, EC 4.1.3.4
   HMG-CoA <=> Acetyl-CoA + Acetoacetate  (cytosol)
   Genes: Annotated_BL225C.CDS.12684
2. 3 Hydroxybutanoate NAD oxidoreductase, EC 1.1.1.30
   NAD + (R)-3-Hydroxybutanoate <=> NADH + H+ + Acetoacetate  (cytosol)
   Genes: Annotated_BL225C.CDS.12267

superpathway of (Kdo)2-lipid A biosynthesis
1. D-Arabinose-5-phosphate ketol-isomerase, EC 5.3.1.13
   D-Arabinose5-phosphate <=> D-Ribulose5-phosphate  (cytosol)
   Genes: (Annotated_BL225C.CDS.7339) or (Annotated_BL225C.CDS.12803)

Tropane, piperidine and pyridine alkaloid biosynthesis
1. 2-Aminoadipate 6-semialdehyde, EC 1.4.1.18
   2-Aminoadipate 6-semialdehyde => H2O + H+ + delta1-Piperideine-6-L-carboxylate  (cytosol)
   Genes: unknown gene (can also be spontaneous)

L-valine degradation I
1. 2-Methylpropanoyl-CoA:(acceptor) 2,3-oxidoreductase, EC 1.3.8.-
   FADH2 + Methacrylyl-CoA => FAD + Isobutyryl-CoA  (cytosol)
   Genes: Annotated_BL225C.CDS.13489

Aminobenzoate degradation
1. 4-Nitrophenyl phosphate phosphohydrolase, EC 3.1.3.1, 3.1.3.2, 3.1.3.41
   H2O + 4-Nitrophenyl phosphate => H+ + Phosphate + PNP  (cytosol)
   Genes: (Annotated_BL225C.CDS.8025 or Annotated_BL225C.CDS.9946) or (Annotated_BL225C.CDS.12810 or Annotated_BL225C.CDS.6990)

Biosynthesis of siderophore group nonribosomal peptides
1. Isochorismate pyruvate-hydrolase, EC 3.3.2.1
   H2O + Isochorismate => Pyruvate + 2,3-Dihydroxy-2,3-dihydrobenzoate  (cytosol)
   Genes: Annotated_BL225C.CDS.5408

Selenocompound metabolism
1. ATP:selenide, water phosphotransferase, EC 2.7.9.3
   H2O + ATP + Selenide <=> 2 H+ + Phosphate + AMP + Selenophosphate  (cytosol)
   Genes: Annotated_BL225C.CDS.10942

aminopropanol phosphate biosynthesis II
1. L-2-amino-3-oxobutanoate decarboxylation (spontaneous)
   H+ + L-2-Amino-acetoacetate => CO2 + Aminoacetone  (cytosol)
   Genes: unknown gene (can also be spontaneous)

Polycyclic aromatic hydrocarbon degradation
1. rxn03906, EC 1.14.13.1, 1.14.13.135
   NADH + 2 H+ + O2 + 1-Hydroxy-2-naphthoate => NAD + H2O + CO2 + 1,2-Naphthalenediol  (cytosol)
   Genes: Annotated_BL225C.CDS.8252

Butirosin and neomycin biosynthesis
1. FMNH2:NAD+ oxidoreductase, EC 1.5.1.-, 1.5.1.29, 1.5.1.39
   NADH + H+ + FMN => NAD + FMNH2  (cytosol)
   Genes: Annotated_BL225C.CDS.13457
2. FMNH2:NADP+ oxidoreductase, EC 1.5.1.-, 1.5.1.29, 1.5.1.38
   NADPH + H+ + FMN => NADP + FMNH2  (cytosol)
   Genes: Annotated_BL225C.CDS.13457

long-chain fatty acid activation
1. fatty-acid--CoA ligase (tetradecanoate), EC 6.2.1.3
   CoA + H+ + ATP + Myristic acid => PPi + AMP + Myristoyl-CoA  (cytosol)
   Genes: Annotated_BL225C.CDS.7927 or Annotated_BL225C.CDS.7267 or Annotated_BL225C.CDS.7644 or Annotated_BL225C.CDS.8576
2. fatty-acid--CoA ligase (octadecanoate), EC 6.2.1.3
   CoA + H+ + ATP + ocdca => PPi + AMP + strcoa  (cytosol)
   Genes: Annotated_BL225C.CDS.7927 or Annotated_BL225C.CDS.7267 or Annotated_BL225C.CDS.7644 or Annotated_BL225C.CDS.8576

superpathway of histidine, purine, and pyrimidine biosynthesis
1. dihydoorotic acid dehydrogenase (quinone8), EC 1.3.3.1, 1.3.5.2
   Ubiquinone-8 + S-Dihydroorotate => Orotate + Ubiquinol-8  (cytosol)
   Genes: Annotated_BL225C.CDS.7316

glycerol-3-phosphate to cytochrome bo oxidase electron transfer
1. glycerol-3-phosphate dehydrogenase (ubiquinone-8), EC 1.1.5.3, 1.1.99.5
   Ubiquinone-8 + Glycerol-3-phosphate => Glycerone-phosphate + Ubiquinol-8  (cytosol)
   Genes: Annotated_BL225C.CDS.9976
2. glycerol-3-phosphate dehydrogenase (demethylmenaquinone-8), EC 1.1.5.3, 1.1.99.5
   Glycerol-3-phosphate + 2-Demethylmenaquinone 8 => Glycerone-phosphate + 2-Demethylmenaquinol 8  (cytosol)
   Genes: Annotated_BL225C.CDS.9976

aerobic respiration I (cytochrome c)
1. NADH dehydrogenase (ubiquinone-8 ), EC 1.6.5.2, 1.6.5.3, 1.6.5.9
   NADH + Ubiquinone-8 + H+ => NAD + Ubiquinol-8  (cytosol)
   Genes: Annotated_BL225C.CDS.9031 or Annotated_BL225C.CDS.12248

ATP biosynthesis
1. ATP synthase (four protons for one ATP), EC 3.6.3.14, 7.1.2.2
   Phosphate [cytosol] + 4 H+ [extracellular space] + ADP [cytosol] <=> H2O [cytosol] + 3 H+ [cytosol] + ATP [cytosol]
   Genes: Annotated_BL225C.CDS.7593 and Annotated_BL225C.CDS.3096 and (Annotated_BL225C.CDS.7595 or Annotated_BL225C.CDS.7594) and Annotated_BL225C.CDS.7591 and Annotated_BL225C.CDS.9995 and Annotated_BL225C.CDS.9996 and Annotated_BL225C.CDS.9997 and Annotated_BL225C.CDS.7592 and Annotated_BL225C.CDS.3092

superpathway of phospholipid biosynthesis I (bacteria)
1. stearoyl-glycerol-3-phosphate O-acyltransferase, EC 2.3.1.15
   Glycerol-3-phosphate + strcoa => CoA + 1-octadecanoyl-sn-glycerol 3-phosphate  (cytosol)
   Genes: Annotated_BL225C.CDS.1000 and Annotated_BL225C.CDS.7988